Pathway: Pyrimidine metabolism - Campylobacter fetus subsp. fetus 82-40
KEGG pathway cff00240
Organism: Campylobacter fetus subsp. fetus 82-40 (Prokaryotes > Bacteria > Campylobacterota > Campylobacter)
Projected from a reference pathway through KEGG orthologs, so not all of it need apply to this organism.
Class: Metabolism > Nucleotide metabolism

Pyrimidine ribonucleotide biosynthesis, UMP => UDP/UTP,CDP/CTP (module M00052, complete in this genome)
(1) UMP <=> UDP. ATP + UMP <=> ADP + UDP (R00158, EC 2.7.4.22). Catalysed by uridylate kinase: pyrH (CFF8240_1214).
(2) UDP <=> UTP. ATP + UDP <=> ADP + UTP (R00156, EC 2.7.4.6). Catalysed by nucleoside-diphosphate kinase: ndk (CFF8240_0233).
(3) UTP => CTP. ATP + UTP + Ammonia <=> ADP + Orthophosphate + CTP (R00571, EC 6.3.4.2). Catalysed by CTP synthase: pyrG (CFF8240_1754). Alternatively: ATP + UTP + L-Glutamine + H2O <=> ADP + Orthophosphate + CTP + L-Glutamate (R00573, EC 6.3.4.2). Catalysed by CTP synthase: pyrG.
(4) CTP <=> CDP. ATP + CDP <=> ADP + CTP (R00570, EC 2.7.4.6). Catalysed by nucleoside-diphosphate kinase: ndk.

Deoxyribonucleotide biosynthesis, ADP/GDP/CDP/UDP => dATP/dGTP/dCTP/dUTP (module M00053, complete in this genome)
(1) ADP => dADP. dADP + Thioredoxin disulfide + H2O <=> Thioredoxin + ADP (R02017, EC 1.17.4.1). Catalysed by ribonucleoside-diphosphate reductase alpha chain: CFF8240_1820; ribonucleoside-diphosphate reductase beta chain: CFF8240_0029.
(2) dADP => dATP. ATP + dADP <=> ADP + dATP (R01137, EC 2.7.4.6). Catalysed by nucleoside-diphosphate kinase: ndk.
(3) New starting compound: GDP => dGDP. dGDP + Thioredoxin disulfide + H2O <=> GDP + Thioredoxin (R02019, EC 1.17.4.1). Catalysed by ribonucleoside-diphosphate reductase alpha chain: CFF8240_1820; ribonucleoside-diphosphate reductase beta chain: CFF8240_0029.
(4) dGDP => dGTP. ATP + dGDP <=> ADP + dGTP (R01857, EC 2.7.4.6). Catalysed by nucleoside-diphosphate kinase: ndk.
(5) New starting compound: CDP => dCDP. dCDP + Thioredoxin disulfide + H2O <=> Thioredoxin + CDP (R02024, EC 1.17.4.1). Catalysed by ribonucleoside-diphosphate reductase alpha chain: CFF8240_1820; ribonucleoside-diphosphate reductase beta chain: CFF8240_0029.
(6) dCDP <=> dCTP. ATP + dCDP <=> ADP + dCTP (R02326, EC 2.7.4.6). Catalysed by nucleoside-diphosphate kinase: ndk.
(7) New starting compound: UDP => dUDP. dUDP + Thioredoxin disulfide + H2O <=> Thioredoxin + UDP (R02018, EC 1.17.4.1). Catalysed by ribonucleoside-diphosphate reductase alpha chain: CFF8240_1820; ribonucleoside-diphosphate reductase beta chain: CFF8240_0029.
(8) dUDP <=> dUTP. ATP + dUDP <=> ADP + dUTP (R02331, EC 2.7.4.6). Catalysed by nucleoside-diphosphate kinase: ndk.

De novo pyrimidine biosynthesis, glutamine (+ PRPP) => UMP (module M00051, partly present)
(1) L-Glutamine => Carbamoyl phosphate. 2 ATP + L-Glutamine + HCO3- + H2O <=> 2 ADP + Orthophosphate + L-Glutamate + Carbamoyl phosphate (R00575, EC 6.3.5.5). Catalysed by carbamoyl-phosphate synthase large subunit: carB (CFF8240_0319), CFF8240_0647; carbamoyl-phosphate synthase small subunit: carA (CFF8240_0374).
(2) Carbamoyl phosphate => N-Carbamoyl-L-aspartate. Carbamoyl phosphate + L-Aspartate <=> Orthophosphate + N-Carbamoyl-L-aspartate (R01397, EC 2.1.3.2). Catalysed by aspartate carbamoyltransferase catalytic subunit: pyrB (CFF8240_1475).
(3) N-Carbamoyl-L-aspartate <=> (S)-Dihydroorotate. (S)-Dihydroorotate + H2O <=> N-Carbamoyl-L-aspartate (R01993, EC 3.5.2.3). Catalysed by dihydroorotase: CFF8240_1476.
(4) (S)-Dihydroorotate <=> Orotate. (S)-Dihydroorotate + Quinone <=> Orotate + Hydroquinone (R01868, EC 1.3.5.2). Catalysed by dihydroorotate dehydrogenase: pyrD (CFF8240_0786).
(5) Orotate + 5-Phospho-alpha-D-ribose 1-diphosphate <=> Orotidine 5'-phosphate. Orotidine 5'-phosphate + Diphosphate <=> Orotate + 5-Phospho-alpha-D-ribose 1-diphosphate (R01870, EC 2.4.2.10). Catalysed by orotate phosphoribosyltransferase: pyrE (CFF8240_1780).
(6) Orotidine 5'-phosphate => UMP. Orotidine 5'-phosphate <=> UMP + CO2 (R00965, EC 4.1.1.23). Catalysed by orotidine-5'-phosphate decarboxylase: pyrF (CFF8240_1332).

Pyrimidine deoxyribonucleotide biosynthesis, UDP => dTTP (module M00938, partly present)
(1) UDP => dUDP. Reaction R02018 (CFF8240_1820, CFF8240_0029), as in step 7 of module M00053.
(2) dUDP <=> dUTP. Reaction R02331 (ndk), as in step 8 of module M00053.
(3) dUTP => dUMP. Reaction R02100. No gene is listed for this step.
(4) dUMP => dTMP. 5,10-Methylenetetrahydrofolate + dUMP + NADPH + H+ <=> Tetrahydrofolate + dTMP + NADP+ (R06613, EC 2.1.1.148). Catalysed by thymidylate synthase (FAD): thyX (CFF8240_1800).
(5) dTMP => dTDP. ATP + dTMP <=> ADP + dTDP (R02094, EC 2.7.4.9). Catalysed by dTMP kinase: tmk (CFF8240_0893).
(6) dTDP <=> dTTP. ATP + dTDP <=> ADP + dTTP (R02093, EC 2.7.4.6). Catalysed by nucleoside-diphosphate kinase: ndk.

Further reactions
  3-Oxopropanoate => 3-Hydroxypropanoate. 3-Hydroxypropanoate + NADP+ <=> 3-Oxopropanoate + NADPH + H+ (R09289, EC 1.1.1.-). Catalysed by 3-hydroxy acid dehydrogenase / malonic semialdehyde reductase: CFF8240_0977.
  Uracil => UMP. UMP + Diphosphate <=> Uracil + 5-Phospho-alpha-D-ribose 1-diphosphate (R00966, EC 2.4.2.9). Catalysed by uracil phosphoribosyltransferase: upp (CFF8240_1559).
  UMP => Uridine. UMP + H2O <=> Uridine + Orthophosphate (R00963, EC 3.1.3.5). Catalysed by 5'/3'-nucleotidase: surE (CFF8240_0325); 5'-nucleotidase / UDP-sugar diphosphatase: CFF8240_1753.
  dUMP => dUDP. ATP + dUMP <=> ADP + dUDP (R02098, EC 2.7.4.9). Catalysed by dTMP kinase: tmk.
  dUMP => Deoxyuridine. dUMP + H2O <=> Deoxyuridine + Orthophosphate (R02102, EC 3.1.3.5). Catalysed by 5'/3'-nucleotidase: surE; 5'-nucleotidase / UDP-sugar diphosphatase: CFF8240_1753.
  dTMP => Thymidine. dTMP + H2O <=> Thymidine + Orthophosphate (R01569, EC 3.1.3.5). Catalysed by 5'/3'-nucleotidase: surE; 5'-nucleotidase / UDP-sugar diphosphatase: CFF8240_1753.
  dTTP => dTMP. dTTP + H2O <=> dTMP + Diphosphate (R11323, EC 3.6.1.-). Catalysed by nucleoside triphosphate pyrophosphatase: CFF8240_1031.
  UTP => UMP. UTP + H2O <=> UMP + Diphosphate (R00662, EC 3.6.1.-). Catalysed by nucleoside triphosphate pyrophosphatase: CFF8240_1031.
  UTP => dUTP. UTP + Formate <=> dUTP + CO2 + H2O (R11635, EC 1.1.98.6). Catalysed by ribonucleoside-triphosphate reductase (formate): nrdD (CFF8240_0021).
  CTP => CMP. CTP + H2O <=> CMP + Diphosphate (R00515, EC 3.6.1.-). Catalysed by nucleoside triphosphate pyrophosphatase: CFF8240_1031.
  CMP => Cytidine. CMP + H2O <=> Cytidine + Orthophosphate (R00511, EC 3.1.3.5). Catalysed by 5'/3'-nucleotidase: surE; 5'-nucleotidase / UDP-sugar diphosphatase: CFF8240_1753.
  dCMP => Deoxycytidine. dCMP + H2O <=> Deoxycytidine + Orthophosphate (R01664, EC 3.1.3.5). Catalysed by 5'/3'-nucleotidase: surE; 5'-nucleotidase / UDP-sugar diphosphatase: CFF8240_1753.
  2'-Deoxy-5-hydroxymethylcytidine-5'-diphosphate => 2'-Deoxy-5-hydroxymethylcytidine-5'-triphosphate. 2'-Deoxy-5-hydroxymethylcytidine-5'-diphosphate + ATP <=> 2'-Deoxy-5-hydroxymethylcytidine-5'-triphosphate + ADP (R00139, EC 2.7.4.6). Catalysed by nucleoside-diphosphate kinase: ndk.
  dCTP => dUTP. dCTP + H2O <=> dUTP + Ammonia (R02325, EC 3.5.4.13). Catalysed by dCTP deaminase: dcd (CFF8240_1566).
  CTP => dCTP. CTP + Formate <=> dCTP + CO2 + H2O (R11636, EC 1.1.98.6). Catalysed by ribonucleoside-triphosphate reductase (formate): nrdD.
  3'-UMP => Uridine. 3'-UMP + H2O <=> Uridine + Orthophosphate (R01877, EC 3.1.3.6). Catalysed by 5'/3'-nucleotidase: surE.
  3'-CMP => Cytidine. 3'-CMP + H2O <=> Cytidine + Orthophosphate (R02370, EC 3.1.3.6). Catalysed by 5'/3'-nucleotidase: surE.

Modules complete in this genome
  Pyrimidine ribonucleotide biosynthesis, UMP => UDP/UTP,CDP/CTP (M00052)
  Deoxyribonucleotide biosynthesis, ADP/GDP/CDP/UDP => dATP/dGTP/dCTP/dUTP (M00053)
